Cardiolipin Biosynthesis CL(i-13:0/i-20:0/i-17:0/a-13:0)[rac] (SMP0479786)

Organism: Homo sapiens
Category: Metabolite Pathway / Metabolic

Reactions among these elements:
1. Dihydroxyacetone phosphate + NADH => Glycerol 3-phosphate + NAD; catalyst: Glycerol-3-phosphate dehydrogenase [NAD(+)], cytoplasmic (GPD1)
2. Isotridecanoyl-CoA + Glycerol 3-phosphate => Coenzyme A + LysoPA(i-13:0/0:0); catalyst: Glycerol-3-phosphate acyltransferase (GPAM)
3. LysoPA(i-13:0/0:0) + Isoeicosanoyl-CoA => PA(i-13:0/i-20:0) + Coenzyme A; catalyst: 1-Acyl-sn-glycerol-3-phosphate acyltransferase epsilon (AGPAT5)
4. Cytidine triphosphate + PA(i-13:0/i-20:0) => Pyrophosphate + CDP-DG(i-13:0/i-20:0); catalyst: Phosphatidate cytidylyltransferase 2 (CDS2)
5. CDP-DG(i-13:0/i-20:0) + Glycerol 3-phosphate => PGP(i-13:0/i-20:0) + Cytidine monophosphate; catalyst: CDP-diacylglycerol--glycerol-3-phosphate 3-phosphatidyltransferase, mitochondrial (PGS1)

Proteins:
Glycerol-3-phosphate dehydrogenase [NAD(+)], cytoplasmic (GPD1, P21695); 1-Acyl-sn-glycerol-3-phosphate acyltransferase epsilon (AGPAT5, Q9NUQ2); Phosphatidate cytidylyltransferase 2 (CDS2, O95674); CDP-diacylglycerol--glycerol-3-phosphate 3-phosphatidyltransferase, mitochondrial (PGS1, Q32NB8); Phosphatidylglycerophosphatase and protein-tyrosine phosphatase 1 (PTPMT1, Q8WUK0); Cardiolipin synthase (CRLS1, Q9UJA2); Glycerol-3-phosphate acyltransferase

Genes in the diagram:
GPAM

Metabolites:
CDP-DG(i-13:0/i-20:0); CDP-DG(i-17:0/a-13:0); Coenzyme A; Cytidine monophosphate; Cytidine triphosphate; Dihydroxyacetone phosphate; Glycerol 3-phosphate; Hydrogen Ion; Isoeicosanoyl-CoA; Isotridecanoyl-CoA; LysoPA(i-13:0/0:0); NAD; NADH; PA(i-13:0/i-20:0); PG(16:0/16:0); PGP(i-13:0/i-20:0); Phosphate; Pyrophosphate; Water

Summary:
Cardiolipin (CL) is an important component of the inner mitochondrial membrane where it constitutes about 20% of the total lipid composition. It is essential for the optimal function of numerous enzymes that are involved in mitochondrial energy metabolism (Wikipedia). Cardiolipin biosynthesis occurs mainly in the mitochondria, but there also exists an alternative synthesis route for CDP-diacylglycerol that takes place in the endoplasmic reticulum. This second route may supplement this pathway. All membrane-localized enzymes are coloured dark green in the image. First, dihydroxyacetone phosphate (or glycerone phosphate) from glycolysis is used by the cytosolic enzyme glycerol-3-phosphate dehydrogenase [NAD(+)] to synthesize sn-glycerol 3-phosphate. Second, the mitochondrial outer membrane enzyme glycerol-3-phosphate acyltransferase esterifies an acyl-group to the sn-1 position of sn-glycerol 3-phosphate to form 1-acyl-sn-glycerol 3-phosphate (lysophosphatidic acid or LPA). Third, the enzyme 1-acyl-sn-glycerol-3-phosphate acyltransferase converts LPA into phosphatidic acid (PA or 1,2-diacyl-sn-glycerol 3-phosphate) by esterifying an acyl-group to the sn-2 position of the glycerol backbone. PA is then transferred to the inner mitochondrial membrane to continue cardiolipin synthesis. Fourth, magnesium-dependent phosphatidate cytidylyltransferase catalyzes the conversion of PA into CDP-diacylglycerol. Fifth, CDP-diacylglycerol--glycerol-3-phosphate 3-phosphatidyltransferase synthesizes phosphatidylglycerophosphate (PGP). Sixth, phosphatidylglycerophosphatase and protein-tyrosine phosphatase dephosphorylates PGP to form phosphatidylglycerol (PG). Last, cardiolipin synthase catalyzes the synthesis of cardiolipin by transferring a phosphatidyl group from a second CDP-diacylglycerol to PG. It requires a divalent metal cation cofactor.

References:
PMID 16678169, PMID 21173190, PMID 22409430, PMID 16460752, PMID 24549054, PMID 7772607, PMID 14702039, PMID 17974005